A KEGG organism pathway
Organism: Flavobacterium sp. WV_118_3 (Prokaryotes > Bacteria > Bacteroidota > Flavobacterium)
Projected from a reference pathway through KEGG orthologs, so not all of it need apply to this organism.
Only part of this genome's gene assignments is listed here.

Reactions:
Primary alcohol <=> Aldehyde. Primary alcohol + NAD+ <=> Aldehyde + NADH + H+ (R00623, EC 1.1.1.1). Catalysed by alcohol dehydrogenase, propanol-preferring: ABFU83_09355.

Name of this pathway: Fatty acid degradation - Flavobacterium sp. WV_118_3
KEGG pathway flr00071
Class: Metabolism > Lipid metabolism
